Organism: Homo sapiens

Associated metabolites
PA(13:0/20:5(5Z,8Z,11Z,14Z,16E)-OH(18R)); PA(13:0/20:5(6E,8Z,11Z,14Z,17Z)-OH(5)); PA(13:0/20:5(7Z,9Z,11E,13E,17Z)-3OH(5,6,15)); PA(13:0/22:5(4Z,7Z,10Z,13Z,19Z)-O(16,17)); PA(13:0/22:6(4Z,7Z,10Z,12E,16Z,19Z)-OH(14)); PA(13:0/22:6(4Z,7Z,10Z,13E,15E,19Z)-OH(17)); PA(13:0/22:6(4Z,7Z,11E,13Z,15E,19Z)-2OH(10S,17)); PA(13:0/22:6(4Z,8Z,10Z,13Z,16Z,19Z)-OH(7)); PA(13:0/22:6(5Z,7Z,10Z,13Z,16Z,19Z)-OH(4)); PA(13:0/22:6(5Z,8E,10Z,13Z,15E,19Z)-2OH(7S, 17S)); PA(13:0/5-iso PGF2VI); PA(13:0/6 keto-PGF1alpha); PA(13:0/LTE4); PA(13:0/PGD1); PA(13:0/PGD2); PA(13:0/PGE1); PA(13:0/PGE2); PA(13:0/PGF1alpha); PA(13:0/PGF2alpha); PA(13:0/PGJ2); PA(13:0/TXB2); PA(14:0/18:1(12Z)-2OH(9,10)); PA(14:0/18:1(12Z)-O(9S,10R)); PA(14:0/18:1(9Z)-O(12,13)); PA(14:0/18:2(10E,12Z)+=O(9)); PA(14:0/18:2(9Z,11E)+=O(13)); PA(14:0/18:2(9Z,12Z)); PA(14:0/18:3(10,12,15)-OH(9)); PA(14:0/18:3(6Z,9Z,12Z)); PA(14:0/18:3(9,11,15)-OH(13)); PA(14:0/18:3(9Z,12Z,15Z)); PA(14:0/18:4(6Z,9Z,12Z,15Z)); PA(14:0/20:0); PA(14:0/20:2(11Z,14Z)); PA(14:0/20:3(5Z,11Z,14Z)-O(8,9)); PA(14:0/20:3(5Z,8Z,11Z)); PA(14:0/20:3(5Z,8Z,11Z)-O(14R,15S)); PA(14:0/20:3(5Z,8Z,14Z)-O(11S,12R)); PA(14:0/20:3(6,8,11)-OH(5)); PA(14:0/20:3(8Z,11Z,14Z)); PA(14:0/20:3(8Z,11Z,14Z)-2OH(5,6)); PA(14:0/20:3(8Z,11Z,14Z)-O(5,6)); PA(14:0/20:4(5E,8Z,12Z,14Z)-OH(11R)); PA(14:0/20:4(5Z,7E,11Z,14Z)-OH(9)); PA(14:0/20:4(5Z,8Z,10E,14Z)-OH(12S)); PA(14:0/20:4(5Z,8Z,11Z,13E)+=O(15)); PA(14:0/20:4(5Z,8Z,11Z,13E)-OH(15S)); PA(14:0/20:4(5Z,8Z,11Z,14Z)); PA(14:0/20:4(5Z,8Z,11Z,14Z)-OH(16R)); PA(14:0/20:4(5Z,8Z,11Z,14Z)-OH(17)); PA(14:0/20:4(5Z,8Z,11Z,14Z)-OH(18R)); PA(14:0/20:4(5Z,8Z,11Z,14Z)-OH(19S)); PA(14:0/20:4(5Z,8Z,11Z,14Z)-OH(20)); PA(14:0/20:4(6E,8Z,11Z,13E)-2OH(5S,15S)); PA(14:0/20:4(6E,8Z,11Z,14Z)+=O(5)); PA(14:0/20:4(6E,8Z,11Z,14Z)-OH(5S)); PA(14:0/20:4(6Z,8E,10E,14Z)-2OH(5S,12R)); PA(14:0/20:4(7E,9E,11Z,13E)-3OH(5S,6R,15S)); PA(14:0/20:4(8Z,11Z,14Z,17Z)); PA(14:0/20:4(8Z,11Z,14Z,17Z)-2OH(5S,6R)); PA(14:0/20:5(5Z,8Z,10E,14Z,17Z)-OH(12)); PA(14:0/20:5(5Z,8Z,11Z,14Z,16E)-OH(18)); PA(14:0/20:5(5Z,8Z,11Z,14Z,16E)-OH(18R)); PA(14:0/20:5(5Z,8Z,11Z,14Z,17Z)); PA(14:0/20:5(6E,8Z,11Z,14Z,17Z)-OH(5)); PA(14:0/20:5(7Z,9Z,11E,13E,17Z)-3OH(5,6,15)); PA(14:0/22:0); PA(14:0/22:1(13Z)); PA(14:0/22:2(13Z,16Z)); PA(14:0/22:4(7Z,10Z,13Z,16Z)); PA(14:0/22:5(4Z,7Z,10Z,13Z,16Z)); PA(14:0/22:5(4Z,7Z,10Z,13Z,19Z)-O(16,17)); PA(14:0/22:5(7Z,10Z,13Z,16Z,19Z)); PA(14:0/22:6(4Z,7Z,10Z,12E,16Z,19Z)-OH(14)); PA(14:0/22:6(4Z,7Z,10Z,13E,15E,19Z)-OH(17)); PA(14:0/22:6(4Z,7Z,10Z,13Z,16Z,19Z)); PA(14:0/22:6(4Z,7Z,11E,13Z,15E,19Z)-2OH(10S,17)); PA(14:0/22:6(4Z,8Z,10Z,13Z,16Z,19Z)-OH(7)); PA(14:0/22:6(5Z,7Z,10Z,13Z,16Z,19Z)-OH(4)); PA(14:0/22:6(5Z,8E,10Z,13Z,15E,19Z)-2OH(7S, 17S)); PA(14:0/24:0); PA(14:0/24:1(15Z)); PA(14:0/5-iso PGF2VI); PA(14:0/6 keto-PGF1alpha); PA(14:0/LTE4); PA(14:0/PGD1); PA(14:0/PGD2); PA(14:0/PGE1); PA(14:0/PGE2); PA(14:0/PGF1alpha); PA(14:0/PGF2alpha); PA(14:0/PGJ2); PA(14:0/TXB2); PA(14:1(9Z)/14:0); PA(14:1(9Z)/18:1(12Z)-2OH(9,10)); PA(14:1(9Z)/18:1(12Z)-O(9S,10R)); PA(14:1(9Z)/18:1(9Z)-O(12,13)); PA(14:1(9Z)/18:2(10E,12Z)+=O(9)); PA(14:1(9Z)/18:2(9Z,11E)+=O(13)); PA(14:1(9Z)/18:2(9Z,12Z)); PA(14:1(9Z)/18:3(10,12,15)-OH(9)); PA(14:1(9Z)/18:3(6Z,9Z,12Z)); PA(14:1(9Z)/18:3(9,11,15)-OH(13)); PA(14:1(9Z)/18:3(9Z,12Z,15Z)); PA(14:1(9Z)/18:4(6Z,9Z,12Z,15Z)); PA(14:1(9Z)/20:2(11Z,14Z)); PA(14:1(9Z)/20:3(5Z,11Z,14Z)-O(8,9)); PA(14:1(9Z)/20:3(5Z,8Z,11Z)); PA(14:1(9Z)/20:3(5Z,8Z,11Z)-O(14R,15S)); PA(14:1(9Z)/20:3(5Z,8Z,14Z)-O(11S,12R)); PA(14:1(9Z)/20:3(6,8,11)-OH(5)); PA(14:1(9Z)/20:3(8Z,11Z,14Z)); PA(14:1(9Z)/20:3(8Z,11Z,14Z)-2OH(5,6)); PA(14:1(9Z)/20:3(8Z,11Z,14Z)-O(5,6)); PA(14:1(9Z)/20:4(5E,8Z,12Z,14Z)-OH(11R)); PA(14:1(9Z)/20:4(5Z,7E,11Z,14Z)-OH(9)); PA(14:1(9Z)/20:4(5Z,8Z,10E,14Z)-OH(12S)); PA(14:1(9Z)/20:4(5Z,8Z,11Z,13E)+=O(15)); PA(14:1(9Z)/20:4(5Z,8Z,11Z,13E)-OH(15S)); PA(14:1(9Z)/20:4(5Z,8Z,11Z,14Z)); PA(14:1(9Z)/20:4(5Z,8Z,11Z,14Z)-OH(16R)); PA(14:1(9Z)/20:4(5Z,8Z,11Z,14Z)-OH(17)); PA(14:1(9Z)/20:4(5Z,8Z,11Z,14Z)-OH(18R)); PA(14:1(9Z)/20:4(5Z,8Z,11Z,14Z)-OH(19S)); PA(14:1(9Z)/20:4(5Z,8Z,11Z,14Z)-OH(20)); PA(14:1(9Z)/20:4(6E,8Z,11Z,13E)-2OH(5S,15S)); PA(14:1(9Z)/20:4(6E,8Z,11Z,14Z)+=O(5)); PA(14:1(9Z)/20:4(6E,8Z,11Z,14Z)-OH(5S)); PA(14:1(9Z)/20:4(6Z,8E,10E,14Z)-2OH(5S,12R)); PA(14:1(9Z)/20:4(7E,9E,11Z,13E)-3OH(5S,6R,15S)); PA(14:1(9Z)/20:4(8Z,11Z,14Z,17Z)); PA(14:1(9Z)/20:4(8Z,11Z,14Z,17Z)-2OH(5S,6R)); PA(14:1(9Z)/20:5(5Z,8Z,10E,14Z,17Z)-OH(12)); PA(14:1(9Z)/20:5(5Z,8Z,11Z,14Z,16E)-OH(18)); PA(14:1(9Z)/20:5(5Z,8Z,11Z,14Z,16E)-OH(18R)); PA(14:1(9Z)/20:5(5Z,8Z,11Z,14Z,17Z)); PA(14:1(9Z)/20:5(6E,8Z,11Z,14Z,17Z)-OH(5)); PA(14:1(9Z)/20:5(7Z,9Z,11E,13E,17Z)-3OH(5,6,15)); PA(14:1(9Z)/22:1(13Z)); PA(14:1(9Z)/22:2(13Z,16Z)); PA(14:1(9Z)/22:4(7Z,10Z,13Z,16Z)); PA(14:1(9Z)/22:5(4Z,7Z,10Z,13Z,16Z)); PA(14:1(9Z)/22:5(4Z,7Z,10Z,13Z,19Z)-O(16,17)); PA(14:1(9Z)/22:5(7Z,10Z,13Z,16Z,19Z)); PA(14:1(9Z)/22:6(4Z,7Z,10Z,12E,16Z,19Z)-OH(14)); PA(14:1(9Z)/22:6(4Z,7Z,10Z,13E,15E,19Z)-OH(17)); PA(14:1(9Z)/22:6(4Z,7Z,10Z,13Z,16Z,19Z)); PA(14:1(9Z)/22:6(4Z,7Z,11E,13Z,15E,19Z)-2OH(10S,17)); PA(14:1(9Z)/22:6(4Z,8Z,10Z,13Z,16Z,19Z)-OH(7)); PA(14:1(9Z)/22:6(5Z,7Z,10Z,13Z,16Z,19Z)-OH(4)); PA(14:1(9Z)/22:6(5Z,8E,10Z,13Z,15E,19Z)-2OH(7S, 17S)); PA(14:1(9Z)/24:0); PA(14:1(9Z)/24:1(15Z)); PA(14:1(9Z)/5-iso PGF2VI); PA(14:1(9Z)/6 keto-PGF1alpha); PA(14:1(9Z)/LTE4); PA(14:1(9Z)/PGD1); PA(14:1(9Z)/PGD2); PA(14:1(9Z)/PGE1); PA(14:1(9Z)/PGE2); PA(14:1(9Z)/PGF1alpha); PA(14:1(9Z)/PGF2alpha); PA(14:1(9Z)/PGJ2); PA(14:1(9Z)/TXB2); PA(15:0/14:0); PA(15:0/14:1(9Z)); PA(15:0/18:0); PA(15:0/18:1(12Z)-2OH(9,10)); PA(15:0/18:1(12Z)-O(9S,10R)); PA(15:0/18:1(9Z)-O(12,13)); PA(15:0/18:2(10E,12Z)+=O(9)); PA(15:0/18:2(9Z,11E)+=O(13)); PA(15:0/18:2(9Z,12Z)); PA(15:0/18:3(10,12,15)-OH(9)); PA(15:0/18:3(6Z,9Z,12Z)); PA(15:0/18:3(9,11,15)-OH(13)); PA(15:0/18:3(9Z,12Z,15Z)); PA(15:0/18:4(6Z,9Z,12Z,15Z)); PA(15:0/20:0); PA(15:0/20:2(11Z,14Z)); PA(15:0/20:3(5Z,11Z,14Z)-O(8,9)); PA(15:0/20:3(5Z,8Z,11Z)); PA(15:0/20:3(5Z,8Z,11Z)-O(14R,15S)); PA(15:0/20:3(5Z,8Z,14Z)-O(11S,12R)); PA(15:0/20:3(6,8,11)-OH(5)); PA(15:0/20:3(8Z,11Z,14Z)); PA(15:0/20:3(8Z,11Z,14Z)-2OH(5,6)); PA(15:0/20:3(8Z,11Z,14Z)-O(5,6)); PA(15:0/20:4(5E,8Z,12Z,14Z)-OH(11R)); PA(15:0/20:4(5Z,7E,11Z,14Z)-OH(9)); PA(15:0/20:4(5Z,8Z,10E,14Z)-OH(12S)); PA(15:0/20:4(5Z,8Z,11Z,13E)+=O(15)); PA(15:0/20:4(5Z,8Z,11Z,13E)-OH(15S)); PA(15:0/20:4(5Z,8Z,11Z,14Z)); PA(15:0/20:4(5Z,8Z,11Z,14Z)-OH(16R)); PA(15:0/20:4(5Z,8Z,11Z,14Z)-OH(17)); PA(15:0/20:4(5Z,8Z,11Z,14Z)-OH(18R)); PA(15:0/20:4(5Z,8Z,11Z,14Z)-OH(19S)); PA(15:0/20:4(5Z,8Z,11Z,14Z)-OH(20)); PA(15:0/20:4(6E,8Z,11Z,13E)-2OH(5S,15S)); PA(15:0/20:4(6E,8Z,11Z,14Z)+=O(5)); PA(15:0/20:4(6E,8Z,11Z,14Z)-OH(5S)); PA(15:0/20:4(6Z,8E,10E,14Z)-2OH(5S,12R)); PA(15:0/20:4(7E,9E,11Z,13E)-3OH(5S,6R,15S)); PA(15:0/20:4(8Z,11Z,14Z,17Z)); PA(15:0/20:4(8Z,11Z,14Z,17Z)-2OH(5S,6R)); PA(15:0/20:5(5Z,8Z,10E,14Z,17Z)-OH(12)); PA(15:0/20:5(5Z,8Z,11Z,14Z,16E)-OH(18)); PA(15:0/20:5(5Z,8Z,11Z,14Z,16E)-OH(18R)); PA(15:0/20:5(5Z,8Z,11Z,14Z,17Z)); PA(15:0/20:5(6E,8Z,11Z,14Z,17Z)-OH(5)); PA(15:0/20:5(7Z,9Z,11E,13E,17Z)-3OH(5,6,15)); PA(15:0/22:0); PA(15:0/22:1(13Z)); PA(15:0/22:2(13Z,16Z)); PA(15:0/22:4(7Z,10Z,13Z,16Z)); PA(15:0/22:5(4Z,7Z,10Z,13Z,16Z)); PA(15:0/22:5(4Z,7Z,10Z,13Z,19Z)-O(16,17)); PA(15:0/22:5(7Z,10Z,13Z,16Z,19Z)); PA(15:0/22:6(4Z,7Z,10Z,12E,16Z,19Z)-OH(14)); PA(15:0/22:6(4Z,7Z,10Z,13E,15E,19Z)-OH(17)); PA(15:0/22:6(4Z,7Z,10Z,13Z,16Z,19Z)); PA(15:0/22:6(4Z,7Z,11E,13Z,15E,19Z)-2OH(10S,17)); PA(15:0/22:6(4Z,8Z,10Z,13Z,16Z,19Z)-OH(7)); PA(15:0/22:6(5Z,7Z,10Z,13Z,16Z,19Z)-OH(4)); PA(15:0/22:6(5Z,8E,10Z,13Z,15E,19Z)-2OH(7S, 17S)); PA(15:0/24:0); PA(15:0/24:1(15Z)); PA(15:0/5-iso PGF2VI); PA(15:0/6 keto-PGF1alpha); PA(15:0/LTE4); PA(15:0/PGD1); PA(15:0/PGD2); PA(15:0/PGE1); PA(15:0/PGE2); PA(15:0/PGF1alpha); PA(15:0/PGF2alpha); PA(15:0/PGJ2); PA(15:0/TXB2); PA(16:0/14:0); PA(16:0/14:1(9Z)); PA(16:0/15:0); PA(16:0/18:1(12Z)-2OH(9,10)); PA(16:0/18:1(12Z)-O(9S,10R)); PA(16:0/18:1(9Z)-O(12,13)); PA(16:0/18:2(10E,12Z)+=O(9)); PA(16:0/18:2(9Z,11E)+=O(13)); PA(16:0/18:3(10,12,15)-OH(9)); PA(16:0/18:3(6Z,9Z,12Z)); PA(16:0/18:3(9,11,15)-OH(13)); PA(16:0/18:3(9Z,12Z,15Z)); PA(16:0/18:4(6Z,9Z,12Z,15Z)); PA(16:0/20:0); PA(16:0/20:2(11Z,14Z)); PA(16:0/20:3(5Z,11Z,14Z)-O(8,9)); PA(16:0/20:3(5Z,8Z,11Z)); PA(16:0/20:3(5Z,8Z,11Z)-O(14R,15S)); PA(16:0/20:3(5Z,8Z,14Z)-O(11S,12R)); PA(16:0/20:3(6,8,11)-OH(5)); PA(16:0/20:3(8Z,11Z,14Z)); PA(16:0/20:3(8Z,11Z,14Z)-2OH(5,6)); PA(16:0/20:3(8Z,11Z,14Z)-O(5,6)); PA(16:0/20:4(5E,8Z,12Z,14Z)-OH(11R)); PA(16:0/20:4(5Z,7E,11Z,14Z)-OH(9)); PA(16:0/20:4(5Z,8Z,10E,14Z)-OH(12S)); PA(16:0/20:4(5Z,8Z,11Z,13E)+=O(15)); PA(16:0/20:4(5Z,8Z,11Z,13E)-OH(15S)); PA(16:0/20:4(5Z,8Z,11Z,14Z)); PA(16:0/20:4(5Z,8Z,11Z,14Z)-OH(16R)); PA(16:0/20:4(5Z,8Z,11Z,14Z)-OH(17)); PA(16:0/20:4(5Z,8Z,11Z,14Z)-OH(18R)); PA(16:0/20:4(5Z,8Z,11Z,14Z)-OH(19S)); PA(16:0/20:4(5Z,8Z,11Z,14Z)-OH(20)); PA(16:0/20:4(6E,8Z,11Z,13E)-2OH(5S,15S)); PA(16:0/20:4(6E,8Z,11Z,14Z)+=O(5)); PA(16:0/20:4(6E,8Z,11Z,14Z)-OH(5S)); PA(16:0/20:4(6Z,8E,10E,14Z)-2OH(5S,12R)); PA(16:0/20:4(7E,9E,11Z,13E)-3OH(5S,6R,15S)); PA(16:0/20:4(8Z,11Z,14Z,17Z)); PA(16:0/20:4(8Z,11Z,14Z,17Z)-2OH(5S,6R)); PA(16:0/20:5(5Z,8Z,10E,14Z,17Z)-OH(12)); PA(16:0/20:5(5Z,8Z,11Z,14Z,16E)-OH(18)); PA(16:0/20:5(5Z,8Z,11Z,14Z,16E)-OH(18R)); PA(16:0/20:5(5Z,8Z,11Z,14Z,17Z)); PA(16:0/20:5(6E,8Z,11Z,14Z,17Z)-OH(5)); PA(16:0/20:5(7Z,9Z,11E,13E,17Z)-3OH(5,6,15)); PA(16:0/22:0); PA(16:0/22:1(13Z)); PA(16:0/22:2(13Z,16Z)); PA(16:0/22:4(7Z,10Z,13Z,16Z)); PA(16:0/22:5(4Z,7Z,10Z,13Z,16Z)); PA(16:0/22:5(4Z,7Z,10Z,13Z,19Z)-O(16,17)); PA(16:0/22:5(7Z,10Z,13Z,16Z,19Z)); PA(16:0/22:6(4Z,7Z,10Z,12E,16Z,19Z)-OH(14)); PA(16:0/22:6(4Z,7Z,10Z,13E,15E,19Z)-OH(17)); PA(16:0/22:6(4Z,7Z,10Z,13Z,16Z,19Z)); PA(16:0/22:6(4Z,7Z,11E,13Z,15E,19Z)-2OH(10S,17)); PA(16:0/22:6(4Z,8Z,10Z,13Z,16Z,19Z)-OH(7)); PA(16:0/22:6(5Z,7Z,10Z,13Z,16Z,19Z)-OH(4)); PA(16:0/22:6(5Z,8E,10Z,13Z,15E,19Z)-2OH(7S, 17S)); PA(16:0/24:0); PA(16:0/24:1(15Z)); PA(16:0/5-iso PGF2VI); PA(16:0/6 keto-PGF1alpha); PA(16:0/LTE4); PA(16:0/PGD1); PA(16:0/PGD2); PA(16:0/PGE1); PA(16:0/PGE2); PA(16:0/PGF1alpha); PA(16:0/PGF2alpha); PA(16:0/PGJ2); PA(16:0/TXB2); PA(16:1(9Z)/14:0); PA(16:1(9Z)/14:1(9Z)); PA(16:1(9Z)/15:0); PA(16:1(9Z)/16:0); PA(16:1(9Z)/18:1(12Z)-2OH(9,10)); PA(16:1(9Z)/18:1(12Z)-O(9S,10R)); PA(16:1(9Z)/18:1(9Z)-O(12,13)); PA(16:1(9Z)/18:2(10E,12Z)+=O(9)); PA(16:1(9Z)/18:2(9Z,11E)+=O(13)); PA(16:1(9Z)/18:2(9Z,12Z)); PA(16:1(9Z)/18:3(10,12,15)-OH(9)); PA(16:1(9Z)/18:3(6Z,9Z,12Z)); PA(16:1(9Z)/18:3(9,11,15)-OH(13)); PA(16:1(9Z)/18:3(9Z,12Z,15Z)); PA(16:1(9Z)/18:4(6Z,9Z,12Z,15Z)); PA(16:1(9Z)/20:2(11Z,14Z)); PA(16:1(9Z)/20:3(5Z,11Z,14Z)-O(8,9)); PA(16:1(9Z)/20:3(5Z,8Z,11Z)); PA(16:1(9Z)/20:3(5Z,8Z,11Z)-O(14R,15S)); PA(16:1(9Z)/20:3(5Z,8Z,14Z)-O(11S,12R)); PA(16:1(9Z)/20:3(6,8,11)-OH(5)); PA(16:1(9Z)/20:3(8Z,11Z,14Z)); PA(16:1(9Z)/20:3(8Z,11Z,14Z)-2OH(5,6)); PA(16:1(9Z)/20:3(8Z,11Z,14Z)-O(5,6)); PA(16:1(9Z)/20:4(5E,8Z,12Z,14Z)-OH(11R)); PA(16:1(9Z)/20:4(5Z,7E,11Z,14Z)-OH(9)); PA(16:1(9Z)/20:4(5Z,8Z,10E,14Z)-OH(12S)); PA(16:1(9Z)/20:4(5Z,8Z,11Z,13E)+=O(15)); PA(16:1(9Z)/20:4(5Z,8Z,11Z,13E)-OH(15S)); PA(16:1(9Z)/20:4(5Z,8Z,11Z,14Z)); PA(16:1(9Z)/20:4(5Z,8Z,11Z,14Z)-OH(16R)); PA(16:1(9Z)/20:4(5Z,8Z,11Z,14Z)-OH(17)); PA(16:1(9Z)/20:4(5Z,8Z,11Z,14Z)-OH(18R)); PA(16:1(9Z)/20:4(5Z,8Z,11Z,14Z)-OH(19S)); PA(16:1(9Z)/20:4(5Z,8Z,11Z,14Z)-OH(20)); PA(16:1(9Z)/20:4(6E,8Z,11Z,13E)-2OH(5S,15S)); PA(16:1(9Z)/20:4(6E,8Z,11Z,14Z)+=O(5)); PA(16:1(9Z)/20:4(6E,8Z,11Z,14Z)-OH(5S)); PA(16:1(9Z)/20:4(6Z,8E,10E,14Z)-2OH(5S,12R)); PA(16:1(9Z)/20:4(7E,9E,11Z,13E)-3OH(5S,6R,15S)); PA(16:1(9Z)/20:4(8Z,11Z,14Z,17Z)); PA(16:1(9Z)/20:4(8Z,11Z,14Z,17Z)-2OH(5S,6R)); PA(16:1(9Z)/20:5(5Z,8Z,10E,14Z,17Z)-OH(12)); PA(16:1(9Z)/20:5(5Z,8Z,11Z,14Z,16E)-OH(18)); PA(16:1(9Z)/20:5(5Z,8Z,11Z,14Z,16E)-OH(18R)); PA(16:1(9Z)/20:5(5Z,8Z,11Z,14Z,17Z)); PA(16:1(9Z)/20:5(6E,8Z,11Z,14Z,17Z)-OH(5)); PA(16:1(9Z)/20:5(7Z,9Z,11E,13E,17Z)-3OH(5,6,15)); PA(16:1(9Z)/22:0); PA(16:1(9Z)/22:1(13Z)); PA(16:1(9Z)/22:2(13Z,16Z)); PA(16:1(9Z)/22:4(7Z,10Z,13Z,16Z)); PA(16:1(9Z)/22:5(4Z,7Z,10Z,13Z,16Z)); PA(16:1(9Z)/22:5(4Z,7Z,10Z,13Z,19Z)-O(16,17)); PA(16:1(9Z)/22:5(7Z,10Z,13Z,16Z,19Z)); PA(16:1(9Z)/22:6(4Z,7Z,10Z,12E,16Z,19Z)-OH(14)); PA(16:1(9Z)/22:6(4Z,7Z,10Z,13E,15E,19Z)-OH(17)); PA(16:1(9Z)/22:6(4Z,7Z,10Z,13Z,16Z,19Z)); PA(16:1(9Z)/22:6(4Z,7Z,11E,13Z,15E,19Z)-2OH(10S,17)); PA(16:1(9Z)/22:6(4Z,8Z,10Z,13Z,16Z,19Z)-OH(7)); PA(16:1(9Z)/22:6(5Z,7Z,10Z,13Z,16Z,19Z)-OH(4)); PA(16:1(9Z)/22:6(5Z,8E,10Z,13Z,15E,19Z)-2OH(7S, 17S)); PA(16:1(9Z)/24:0); PA(16:1(9Z)/24:1(15Z)); PA(16:1(9Z)/5-iso PGF2VI); PA(16:1(9Z)/6 keto-PGF1alpha); PA(16:1(9Z)/LTE4); PA(16:1(9Z)/PGD1); PA(16:1(9Z)/PGD2); PA(16:1(9Z)/PGE1); PA(16:1(9Z)/PGE2); PA(16:1(9Z)/PGF1alpha); PA(16:1(9Z)/PGF2alpha); PA(16:1(9Z)/PGJ2); PA(16:1(9Z)/TXB2); PA(17:0/18:1(12Z)-2OH(9,10)); PA(17:0/18:1(12Z)-O(9S,10R)); PA(17:0/18:1(9Z)-O(12,13)); PA(17:0/18:2(10E,12Z)+=O(9)); PA(17:0/18:2(9Z,11E)+=O(13)); PA(17:0/18:3(10,12,15)-OH(9)); PA(17:0/18:3(9,11,15)-OH(13)); PA(17:0/20:3(5Z,11Z,14Z)-O(8,9)); PA(17:0/20:3(5Z,8Z,11Z)-O(14R,15S)); PA(17:0/20:3(5Z,8Z,14Z)-O(11S,12R)); PA(17:0/20:3(6,8,11)-OH(5)); PA(17:0/20:3(8Z,11Z,14Z)-2OH(5,6)); PA(17:0/20:3(8Z,11Z,14Z)-O(5,6)); PA(17:0/20:4(5E,8Z,12Z,14Z)-OH(11R)); PA(17:0/20:4(5Z,7E,11Z,14Z)-OH(9)); PA(17:0/20:4(5Z,8Z,10E,14Z)-OH(12S)); PA(17:0/20:4(5Z,8Z,11Z,13E)+=O(15)); PA(17:0/20:4(5Z,8Z,11Z,13E)-OH(15S)); PA(17:0/20:4(5Z,8Z,11Z,14Z)-OH(16R)); PA(17:0/20:4(5Z,8Z,11Z,14Z)-OH(17)); PA(17:0/20:4(5Z,8Z,11Z,14Z)-OH(18R)); PA(17:0/20:4(5Z,8Z,11Z,14Z)-OH(19S)); PA(17:0/20:4(5Z,8Z,11Z,14Z)-OH(20)); PA(17:0/20:4(6E,8Z,11Z,13E)-2OH(5S,15S)); PA(17:0/20:4(6E,8Z,11Z,14Z)+=O(5)); PA(17:0/20:4(6E,8Z,11Z,14Z)-OH(5S)); PA(17:0/20:4(6Z,8E,10E,14Z)-2OH(5S,12R)); PA(17:0/20:4(7E,9E,11Z,13E)-3OH(5S,6R,15S)); PA(17:0/20:4(8Z,11Z,14Z,17Z)-2OH(5S,6R)); PA(17:0/20:5(5Z,8Z,10E,14Z,17Z)-OH(12)); PA(17:0/20:5(5Z,8Z,11Z,14Z,16E)-OH(18)); PA(17:0/20:5(5Z,8Z,11Z,14Z,16E)-OH(18R)); PA(17:0/20:5(6E,8Z,11Z,14Z,17Z)-OH(5)); PA(17:0/20:5(7Z,9Z,11E,13E,17Z)-3OH(5,6,15)); PA(17:0/22:5(4Z,7Z,10Z,13Z,19Z)-O(16,17)); PA(17:0/22:6(4Z,7Z,10Z,12E,16Z,19Z)-OH(14)); PA(17:0/22:6(4Z,7Z,10Z,13E,15E,19Z)-OH(17)); PA(17:0/22:6(4Z,7Z,11E,13Z,15E,19Z)-2OH(10S,17)); PA(17:0/22:6(4Z,8Z,10Z,13Z,16Z,19Z)-OH(7)); PA(17:0/22:6(5Z,7Z,10Z,13Z,16Z,19Z)-OH(4)); PA(17:0/22:6(5Z,8E,10Z,13Z,15E,19Z)-2OH(7S, 17S)); PA(17:0/5-iso PGF2VI); PA(17:0/6 keto-PGF1alpha); PA(17:0/LTE4); PA(17:0/PGD1); PA(17:0/PGD2); PA(17:0/PGE1); PA(17:0/PGE2); PA(17:0/PGF1alpha); PA(17:0/PGF2alpha); PA(17:0/PGJ2); PA(17:0/TXB2); PA(18:0/14:0); PA(18:0/14:1(9Z)); PA(18:0/15:0); PA(18:0/16:0); PA(18:0/16:1(9Z)); PA(18:0/18:1(12Z)-2OH(9,10)); PA(18:0/18:1(12Z)-O(9S,10R)); PA(18:0/18:1(9Z)-O(12,13)); PA(18:0/18:2(10E,12Z)+=O(9)); PA(18:0/18:2(9Z,11E)+=O(13)); PA(18:0/18:3(10,12,15)-OH(9)); PA(18:0/18:3(6Z,9Z,12Z)); PA(18:0/18:3(9,11,15)-OH(13)); PA(18:0/18:3(9Z,12Z,15Z)); PA(18:0/18:4(6Z,9Z,12Z,15Z)); PA(18:0/20:0); PA(18:0/20:1(11Z)); PA(18:0/20:2(11Z,14Z)); PA(18:0/20:3(5Z,11Z,14Z)-O(8,9)); PA(18:0/20:3(5Z,8Z,11Z)); PA(18:0/20:3(5Z,8Z,11Z)-O(14R,15S)); PA(18:0/20:3(5Z,8Z,14Z)-O(11S,12R)); PA(18:0/20:3(6,8,11)-OH(5)); PA(18:0/20:3(8Z,11Z,14Z)); PA(18:0/20:3(8Z,11Z,14Z)-2OH(5,6)); PA(18:0/20:3(8Z,11Z,14Z)-O(5,6)); PA(18:0/20:4(5E,8Z,12Z,14Z)-OH(11R)); PA(18:0/20:4(5Z,7E,11Z,14Z)-OH(9)); PA(18:0/20:4(5Z,8Z,10E,14Z)-OH(12S)); PA(18:0/20:4(5Z,8Z,11Z,13E)+=O(15)); PA(18:0/20:4(5Z,8Z,11Z,13E)-OH(15S)); PA(18:0/20:4(5Z,8Z,11Z,14Z)); PA(18:0/20:4(5Z,8Z,11Z,14Z)-OH(16R)); PA(18:0/20:4(5Z,8Z,11Z,14Z)-OH(17)); PA(18:0/20:4(5Z,8Z,11Z,14Z)-OH(18R)); PA(18:0/20:4(5Z,8Z,11Z,14Z)-OH(19S)); PA(18:0/20:4(5Z,8Z,11Z,14Z)-OH(20)); PA(18:0/20:4(6E,8Z,11Z,13E)-2OH(5S,15S)); PA(18:0/20:4(6E,8Z,11Z,14Z)+=O(5)); PA(18:0/20:4(6E,8Z,11Z,14Z)-OH(5S)); PA(18:0/20:4(6Z,8E,10E,14Z)-2OH(5S,12R)); PA(18:0/20:4(7E,9E,11Z,13E)-3OH(5S,6R,15S)); PA(18:0/20:4(8Z,11Z,14Z,17Z)); PA(18:0/20:4(8Z,11Z,14Z,17Z)-2OH(5S,6R)); PA(18:0/20:5(5Z,8Z,10E,14Z,17Z)-OH(12)); PA(18:0/20:5(5Z,8Z,11Z,14Z,16E)-OH(18)); PA(18:0/20:5(5Z,8Z,11Z,14Z,16E)-OH(18R)); PA(18:0/20:5(5Z,8Z,11Z,14Z,17Z)); PA(18:0/20:5(6E,8Z,11Z,14Z,17Z)-OH(5)); PA(18:0/20:5(7Z,9Z,11E,13E,17Z)-3OH(5,6,15)); PA(18:0/22:0); PA(18:0/22:1(13Z)); PA(18:0/22:2(13Z,16Z)); PA(18:0/22:4(7Z,10Z,13Z,16Z)); PA(18:0/22:5(4Z,7Z,10Z,13Z,16Z)); PA(18:0/22:5(4Z,7Z,10Z,13Z,19Z)-O(16,17)); PA(18:0/22:5(7Z,10Z,13Z,16Z,19Z)); PA(18:0/22:6(4Z,7Z,10Z,12E,16Z,19Z)-OH(14)); PA(18:0/22:6(4Z,7Z,10Z,13E,15E,19Z)-OH(17)); PA(18:0/22:6(4Z,7Z,10Z,13Z,16Z,19Z)); PA(18:0/22:6(4Z,7Z,11E,13Z,15E,19Z)-2OH(10S,17)); PA(18:0/22:6(4Z,8Z,10Z,13Z,16Z,19Z)-OH(7)); PA(18:0/22:6(5Z,7Z,10Z,13Z,16Z,19Z)-OH(4)); PA(18:0/22:6(5Z,8E,10Z,13Z,15E,19Z)-2OH(7S, 17S)); PA(18:0/24:0); PA(18:0/24:1(15Z)); PA(18:0/5-iso PGF2VI); PA(18:0/6 keto-PGF1alpha); PA(18:0/LTE4); PA(18:0/PGD1); PA(18:0/PGD2); PA(18:0/PGE1); PA(18:0/PGE2); PA(18:0/PGF1alpha); PA(18:0/PGF2alpha); PA(18:0/PGJ2); PA(18:0/TXB2); PA(18:1(11Z)/14:0); PA(18:1(11Z)/14:1(9Z)); PA(18:1(11Z)/15:0); PA(18:1(11Z)/16:0); PA(18:1(11Z)/16:1(9Z)); PA(18:1(11Z)/18:0); PA(18:1(11Z)/18:1(12Z)-2OH(9,10)); PA(18:1(11Z)/18:1(12Z)-O(9S,10R)); PA(18:1(11Z)/18:1(9Z)-O(12,13)); PA(18:1(11Z)/18:2(10E,12Z)+=O(9)); PA(18:1(11Z)/18:2(9Z,11E)+=O(13)); PA(18:1(11Z)/18:2(9Z,12Z)); PA(18:1(11Z)/18:3(10,12,15)-OH(9)); PA(18:1(11Z)/18:3(6Z,9Z,12Z)); PA(18:1(11Z)/18:3(9,11,15)-OH(13)); PA(18:1(11Z)/18:3(9Z,12Z,15Z)); PA(18:1(11Z)/18:4(6Z,9Z,12Z,15Z)); PA(18:1(11Z)/20:0); PA(18:1(11Z)/20:1(11Z)); PA(18:1(11Z)/20:2(11Z,14Z)); PA(18:1(11Z)/20:3(5Z,11Z,14Z)-O(8,9)); PA(18:1(11Z)/20:3(5Z,8Z,11Z)); PA(18:1(11Z)/20:3(5Z,8Z,11Z)-O(14R,15S)); PA(18:1(11Z)/20:3(5Z,8Z,14Z)-O(11S,12R)); PA(18:1(11Z)/20:3(6,8,11)-OH(5)); PA(18:1(11Z)/20:3(8Z,11Z,14Z)); PA(18:1(11Z)/20:3(8Z,11Z,14Z)-2OH(5,6)); PA(18:1(11Z)/20:3(8Z,11Z,14Z)-O(5,6)); PA(18:1(11Z)/20:4(5E,8Z,12Z,14Z)-OH(11R)); PA(18:1(11Z)/20:4(5Z,7E,11Z,14Z)-OH(9)); PA(18:1(11Z)/20:4(5Z,8Z,10E,14Z)-OH(12S)); PA(18:1(11Z)/20:4(5Z,8Z,11Z,13E)+=O(15)); PA(18:1(11Z)/20:4(5Z,8Z,11Z,13E)-OH(15S)); PA(18:1(11Z)/20:4(5Z,8Z,11Z,14Z)); PA(18:1(11Z)/20:4(5Z,8Z,11Z,14Z)-OH(16R)); PA(18:1(11Z)/20:4(5Z,8Z,11Z,14Z)-OH(17)); PA(18:1(11Z)/20:4(5Z,8Z,11Z,14Z)-OH(18R)); PA(18:1(11Z)/20:4(5Z,8Z,11Z,14Z)-OH(19S)); PA(18:1(11Z)/20:4(5Z,8Z,11Z,14Z)-OH(20)); PA(18:1(11Z)/20:4(6E,8Z,11Z,13E)-2OH(5S,15S)); PA(18:1(11Z)/20:4(6E,8Z,11Z,14Z)+=O(5)); PA(18:1(11Z)/20:4(6E,8Z,11Z,14Z)-OH(5S)); PA(18:1(11Z)/20:4(6Z,8E,10E,14Z)-2OH(5S,12R)); PA(18:1(11Z)/20:4(7E,9E,11Z,13E)-3OH(5S,6R,15S)); PA(18:1(11Z)/20:4(8Z,11Z,14Z,17Z)); PA(18:1(11Z)/20:4(8Z,11Z,14Z,17Z)-2OH(5S,6R)); PA(18:1(11Z)/20:5(5Z,8Z,10E,14Z,17Z)-OH(12)); PA(18:1(11Z)/20:5(5Z,8Z,11Z,14Z,16E)-OH(18)); PA(18:1(11Z)/20:5(5Z,8Z,11Z,14Z,16E)-OH(18R)); PA(18:1(11Z)/20:5(5Z,8Z,11Z,14Z,17Z)); PA(18:1(11Z)/20:5(6E,8Z,11Z,14Z,17Z)-OH(5)); PA(18:1(11Z)/20:5(7Z,9Z,11E,13E,17Z)-3OH(5,6,15)); PA(18:1(11Z)/22:0); PA(18:1(11Z)/22:1(13Z)); PA(18:1(11Z)/22:2(13Z,16Z)); PA(18:1(11Z)/22:4(7Z,10Z,13Z,16Z)); PA(18:1(11Z)/22:5(4Z,7Z,10Z,13Z,16Z)); PA(18:1(11Z)/22:5(4Z,7Z,10Z,13Z,19Z)-O(16,17)); PA(18:1(11Z)/22:5(7Z,10Z,13Z,16Z,19Z)); PA(18:1(11Z)/22:6(4Z,7Z,10Z,12E,16Z,19Z)-OH(14)); PA(18:1(11Z)/22:6(4Z,7Z,10Z,13E,15E,19Z)-OH(17)); PA(18:1(11Z)/22:6(4Z,7Z,10Z,13Z,16Z,19Z)); PA(18:1(11Z)/22:6(4Z,7Z,11E,13Z,15E,19Z)-2OH(10S,17)); PA(18:1(11Z)/22:6(4Z,8Z,10Z,13Z,16Z,19Z)-OH(7)); PA(18:1(11Z)/22:6(5Z,7Z,10Z,13Z,16Z,19Z)-OH(4)); PA(18:1(11Z)/22:6(5Z,8E,10Z,13Z,15E,19Z)-2OH(7S, 17S)); PA(18:1(11Z)/24:0); PA(18:1(11Z)/24:1(15Z)); PA(18:1(11Z)/5-iso PGF2VI); PA(18:1(11Z)/6 keto-PGF1alpha); PA(18:1(11Z)/LTE4); PA(18:1(11Z)/PGD1); PA(18:1(11Z)/PGD2); PA(18:1(11Z)/PGE1); PA(18:1(11Z)/PGE2); PA(18:1(11Z)/PGF1alpha); PA(18:1(11Z)/PGF2alpha); PA(18:1(11Z)/PGJ2); PA(18:1(11Z)/TXB2); PA(18:1(12Z)-2OH(9,10)/10:0); PA(18:1(12Z)-2OH(9,10)/12:0); PA(18:1(12Z)-2OH(9,10)/13:0); PA(18:1(12Z)-2OH(9,10)/14:0); PA(18:1(12Z)-2OH(9,10)/14:1(9Z)); PA(18:1(12Z)-2OH(9,10)/15:0); PA(18:1(12Z)-2OH(9,10)/16:0); PA(18:1(12Z)-2OH(9,10)/16:1(9Z)); PA(18:1(12Z)-2OH(9,10)/17:0); PA(18:1(12Z)-2OH(9,10)/18:0); PA(18:1(12Z)-2OH(9,10)/18:1(11Z)); PA(18:1(12Z)-2OH(9,10)/18:1(9Z)); PA(18:1(12Z)-2OH(9,10)/18:2(9Z,11Z)); PA(18:1(12Z)-2OH(9,10)/18:2(9Z,12Z)); PA(18:1(12Z)-2OH(9,10)/18:3(6Z,9Z,12Z)); PA(18:1(12Z)-2OH(9,10)/18:3(9Z,12Z,15Z)); PA(18:1(12Z)-2OH(9,10)/18:4(6Z,9Z,12Z,15Z)); PA(18:1(12Z)-2OH(9,10)/19:0); PA(18:1(12Z)-2OH(9,10)/19:2(10Z,13Z)); PA(18:1(12Z)-2OH(9,10)/20:0); PA(18:1(12Z)-2OH(9,10)/20:1(11Z)); PA(18:1(12Z)-2OH(9,10)/20:2(11Z,14Z)); PA(18:1(12Z)-2OH(9,10)/20:3(5Z,8Z,11Z)); PA(18:1(12Z)-2OH(9,10)/20:3(8Z,11Z,14Z)); PA(18:1(12Z)-2OH(9,10)/20:4(5Z,8Z,11Z,14Z)); PA(18:1(12Z)-2OH(9,10)/20:4(8Z,11Z,14Z,17Z)); PA(18:1(12Z)-2OH(9,10)/20:5(5Z,8Z,11Z,14Z,17Z)); PA(18:1(12Z)-2OH(9,10)/21:0); PA(18:1(12Z)-2OH(9,10)/22:0); PA(18:1(12Z)-2OH(9,10)/22:1(13Z)); PA(18:1(12Z)-2OH(9,10)/22:2(13Z,16Z)); PA(18:1(12Z)-2OH(9,10)/22:4(7Z,10Z,13Z,16Z)); PA(18:1(12Z)-2OH(9,10)/22:5(4Z,7Z,10Z,13Z,16Z)); PA(18:1(12Z)-2OH(9,10)/22:5(7Z,10Z,13Z,16Z,19Z)); PA(18:1(12Z)-2OH(9,10)/22:6(4Z,7Z,10Z,13Z,16Z,19Z)); PA(18:1(12Z)-2OH(9,10)/24:0); PA(18:1(12Z)-2OH(9,10)/24:1(15Z)); PA(18:1(12Z)-2OH(9,10)/2:0); PA(18:1(12Z)-2OH(9,10)/8:0); PA(18:1(12Z)-2OH(9,10)/a-13:0); PA(18:1(12Z)-2OH(9,10)/a-15:0); PA(18:1(12Z)-2OH(9,10)/a-17:0); PA(18:1(12Z)-2OH(9,10)/a-21:0); PA(18:1(12Z)-2OH(9,10)/a-25:0); PA(18:1(12Z)-2OH(9,10)/i-12:0); PA(18:1(12Z)-2OH(9,10)/i-13:0); PA(18:1(12Z)-2OH(9,10)/i-14:0); PA(18:1(12Z)-2OH(9,10)/i-15:0); PA(18:1(12Z)-2OH(9,10)/i-16:0); PA(18:1(12Z)-2OH(9,10)/i-17:0); PA(18:1(12Z)-2OH(9,10)/i-18:0); PA(18:1(12Z)-2OH(9,10)/i-19:0); PA(18:1(12Z)-2OH(9,10)/i-20:0); PA(18:1(12Z)-2OH(9,10)/i-21:0); PA(18:1(12Z)-2OH(9,10)/i-22:0); PA(18:1(12Z)-2OH(9,10)/i-24:0); PA(18:1(12Z)-2OH(9,10)/P-16:0); PA(18:1(12Z)-O(9S,10R)/10:0); PA(18:1(12Z)-O(9S,10R)/12:0); PA(18:1(12Z)-O(9S,10R)/13:0); PA(18:1(12Z)-O(9S,10R)/14:0); PA(18:1(12Z)-O(9S,10R)/14:1(9Z)); PA(18:1(12Z)-O(9S,10R)/15:0); PA(18:1(12Z)-O(9S,10R)/16:0); PA(18:1(12Z)-O(9S,10R)/16:1(9Z)); PA(18:1(12Z)-O(9S,10R)/17:0); PA(18:1(12Z)-O(9S,10R)/18:0); PA(18:1(12Z)-O(9S,10R)/18:1(11Z)); PA(18:1(12Z)-O(9S,10R)/18:1(9Z)); PA(18:1(12Z)-O(9S,10R)/18:2(9Z,11Z)); PA(18:1(12Z)-O(9S,10R)/18:2(9Z,12Z)); PA(18:1(12Z)-O(9S,10R)/18:3(6Z,9Z,12Z)); PA(18:1(12Z)-O(9S,10R)/18:3(9Z,12Z,15Z)); PA(18:1(12Z)-O(9S,10R)/18:4(6Z,9Z,12Z,15Z)); PA(18:1(12Z)-O(9S,10R)/19:0); PA(18:1(12Z)-O(9S,10R)/19:2(10Z,13Z)); PA(18:1(12Z)-O(9S,10R)/20:0); PA(18:1(12Z)-O(9S,10R)/20:1(11Z)); PA(18:1(12Z)-O(9S,10R)/20:2(11Z,14Z)); PA(18:1(12Z)-O(9S,10R)/20:3(5Z,8Z,11Z)); PA(18:1(12Z)-O(9S,10R)/20:3(8Z,11Z,14Z)); PA(18:1(12Z)-O(9S,10R)/20:4(5Z,8Z,11Z,14Z)); PA(18:1(12Z)-O(9S,10R)/20:4(8Z,11Z,14Z,17Z)); PA(18:1(12Z)-O(9S,10R)/20:5(5Z,8Z,11Z,14Z,17Z))

Protein: Acylglycerol kinase, mitochondrial (gene AGK, UniProt Q53H12, HMDBP08704, locus 7q34); also called HsMuLK, MuLK, Multi-substrate lipid kinase, Multiple substrate lipid kinase, hAGK (part 3 of 13)